CoA synthesis in Sarcina nov ERR2221381
Subsystem of AGORA2 Sarcina nov ERR2221381, a genome-scale metabolic model of Sarcina nov ERR2221381, version 2.01. It holds 8 reactions and 6 genes.

- apoprotein + CoA → acyl carrier protein + H+ + adenosine 3,5-bismonophosphate(4-) in the cytosol. acyl-carrier protein synthase (EC 2.7.8.7), encoded by ERR2221381.contigs.RAST.CDS.1327. MetaNetX MNXR81542.
- 2-Dehydropantoate + H+ + NADPH ⇌ NADP+ + (R)-Pantoate in the cytosol. 2 dehydropantoate 2 reductase (EC 1.1.1.169), encoded by ERR2221381.contigs.RAST.CDS.2737. MetaNetX MNXR1788.
- ATP + (R)-Pantothenate → D-4-Phosphopantothenate + ADP + H+ in the cytosol. Pantothenate Kinase (EC 2.7.1.33), encoded by ERR2221381.contigs.RAST.CDS.45. Rhea 16376; KEGG R03018; MetaNetX MNXR103050.
- D-4-Phosphopantothenate + ATP + L-cysteine → N-((R)-4-Phosphopantothenoyl)-L-cysteine + AMP + H+ + Diphosphate in the cytosol. Phosphopantothenate-Cysteine Ligase (EC 6.3.2.-, 6.3.2.5), encoded by ERR2221381.contigs.RAST.CDS.1753. Rhea 25159; KEGG R04230; MetaNetX MNXR103120.
- N-((R)-4-Phosphopantothenoyl)-L-cysteine + H+ → CO2 + Pantetheine 4-phosphate in the cytosol. Phosphopantothenoylcysteine Decarboxylase (EC 4.1.1.36), encoded by ERR2221381.contigs.RAST.CDS.1753 and ERR2221381.contigs.RAST.CDS.1753. Rhea 16796; KEGG R03269; MetaNetX MNXR103098.
- ATP + H+ + Pantetheine 4-phosphate → Dephospho-CoA + Diphosphate in the cytosol. Phosphopantetheine Adenylyltransferase (Ec 2.7.7.3), encoded by ERR2221381.contigs.RAST.CDS.1770. MetaNetX MNXR4514.
- ATP + Dephospho-CoA → ADP + CoA + H+ in the cytosol. Dephospho Coenzyme A Kinase (EC 2.7.1.24), encoded by ERR2221381.contigs.RAST.CDS.2834. Rhea 18248; KEGG R00130; MetaNetX MNXR97762.
- D-4-Phosphopantothenate + CTP + L-cysteine → N-((R)-4-Phosphopantothenoyl)-L-cysteine + CMP + H+ + Diphosphate in the cytosol. (R)-4-Phosphopantothenate:L-Cysteine Ligase Ec:6.3.2.5, encoded by ERR2221381.contigs.RAST.CDS.1753. MetaNetX MNXR4400.

Genes: ERR2221381.contigs.RAST.CDS.1327, ERR2221381.contigs.RAST.CDS.2834, ERR2221381.contigs.RAST.CDS.2737, ERR2221381.contigs.RAST.CDS.45, ERR2221381.contigs.RAST.CDS.1753, ERR2221381.contigs.RAST.CDS.1770